# De Novo Triacylglycerol Biosynthesis TG(16:0/20:0/20:3(8Z,11Z,14Z)) (SMP0074073, PW075089)

Organism: Bos taurus
Category: Metabolic
Propagated by homology from PW033654

## Description
A triglyceride (TG, triacylglycerol, TAG, or triacylglyceride) is an ester derived from glycerol and three fatty acids. Triglycerides are the main constituents of body fat in humans and other animals, as well as vegetable fat. They are also present in the blood to enable the bidirectional transference of adipose fat and blood glucose from the liver, and are a major component of human skin oils (Wikipedia). De novo biosynthesis of triglycerides is also known as the phosphatidic acid pathway, and it is mainly associated with the liver and adipose tissue. All membrane-localized enzymes are coloured dark green in the image. First, dihydroxyacetone phosphate (or glycerone phosphate) from glycolysis is used by the cytosolic enzyme glycerol-3-phosphate dehydrogenase [NAD(+)] to synthesize sn-glycerol 3-phosphate. Second, the mitochondrial outer membrane enzyme glycerol-3-phosphate acyltransferase esterifies an acyl-group to the sn-1 position of sn-glycerol 3-phosphate to form 1-acyl-sn-glycerol 3-phosphate (lysophosphatidic acid or LPA). The next three steps are localized to the endoplasmic reticulum membrane. The enzyme 1-acyl-sn-glycerol-3-phosphate acyltransferase converts LPA into phosphatidic acid (1,2-diacyl-sn-glycerol 3-phosphate) by esterifying an acyl-group to the sn-2 position of the glycerol backbone. Next, magnesium-dependent phosphatidate phosphatase catalyzes the conversion of phosphatidic acid into diacylglycerol. Last, the enzyme diacylglycerol O-acyltransferase synthesizes triacylglycerol from diacylglycerol and a fatty acyl-CoA.

## Reactions
1. NADH + Dihydroxyacetone phosphate + Hydrogen Ion => NAD + Glycerol 3-phosphate; enzyme: Glycerol-3-phosphate dehydrogenase [NAD(+)], cytoplasmic (GPD1)
2. Palmityl-CoA + Glycerol 3-phosphate => Coenzyme A + LPA(16:0/0:0); enzyme: Dihydroxyacetone phosphate acyltransferase (GNPAT)
3. Transport: LPA(16:0/0:0) [Mitochondrial Outer Membrane] => LPA(16:0/0:0) [Endoplasmic Reticulum Membrane]
4. Eicosanoyl-CoA + LPA(16:0/0:0) => Coenzyme A + PA(16:0/20:0); enzyme: 1-acyl-sn-glycerol-3-phosphate acyltransferase alpha (AGPAT1)
5. Water + PA(16:0/20:0) => DG(16:0/20:0/0:0) + Phosphate; enzyme: Lipin 1 (LPIN1)
6. DG(16:0/20:0/0:0) + Dihomo-gamma-Linolenoyl-CoA => Coenzyme A + TG(16:0/20:0/20:3(8Z,11Z,14Z)); enzyme: Diacylglycerol O-acyltransferase 1 (DGAT1)

## Linked pathways
Glycolysis via Dihydroxyacetone phosphate

## Proteins
Glycerol-3-phosphate dehydrogenase [NAD(+)], cytoplasmic (GPD1, Q5EA88); Dihydroxyacetone phosphate acyltransferase (GNPAT, A4IF87); Lipin 1 (LPIN1, E1BPE8); Diacylglycerol O-acyltransferase 1 (DGAT1, Q8MK44); 1-acyl-sn-glycerol-3-phosphate acyltransferase alpha (AGPAT1, Q95JH2)

## Metabolites
Coenzyme A; DG(16:0/20:0/0:0); Dihomo-gamma-Linolenoyl-CoA; Dihydroxyacetone phosphate; Eicosanoyl-CoA; Glycerol 3-phosphate; Hydrogen Ion; LPA(16:0/0:0); NAD; NADH; PA(16:0/20:0); Palmityl-CoA; Phosphate; TG(16:0/20:0/20:3(8Z,11Z,14Z)); Water

## References
PMID 8944226